Organism: Homo sapiens
Category: Metabolic

## Description
A triglyceride (TG, triacylglycerol, TAG, or triacylglyceride) is an ester derived from glycerol and three fatty acids. Triglycerides are the main constituents of body fat in humans and other animals, as well as vegetable fat. They are also present in the blood to enable the bidirectional transference of adipose fat and blood glucose from the liver, and are a major component of human skin oils. (Wikipedia) De novo biosynthesis of triglycerides is also known as the phosphatidic acid pathway, and it is mainly associated with the liver and adipose tissue. All membrane-localized enzymes are coloured dark green in the image. First, dihydroxyacetone phosphate (or glycerone phosphate) from glycolysis is used by the cytosolic enzyme glycerol-3-phosphate dehydrogenase [NAD(+)] to synthesize sn-glycerol 3-phosphate. Second, the mitochondrial outer membrane enzyme glycerol-3-phosphate acyltransferase esterifies an acyl-group to the sn-1 position of sn-glycerol 3-phosphate to form 1-acyl-sn-glycerol 3-phosphate (lysophosphatidic acid or LPA). The next three steps are localized to the endoplasmic reticulum membrane. The enzyme 1-acyl-sn-glycerol-3-phosphate acyltransferase converts LPA into phosphatidic acid (1,2-diacyl-sn-glycerol 3-phosphate) by esterifying an acyl-group to the sn-2 position of the glycerol backbone. Next, magnesium-dependent phosphatidate phosphatase catalyzes the conversion of phosphatidic acid into diacylglycerol. Last, the enzyme diacylglycerol O-acyltransferase synthesizes triacylglycerol from diacylglycerol and a fatty acyl-CoA.

## Reactions
1. NADH + Dihydroxyacetone phosphate + Hydrogen Ion => NAD + Glycerol 3-phosphate; catalysed by Glycerol-3-phosphate dehydrogenase [NAD(+)], cytoplasmic (GPD1)
2. Dihomo-gamma-Linolenoyl-CoA + Glycerol 3-phosphate => Coenzyme A + LPA(20:3(8Z,11Z,14Z)/0:0); catalysed by Glycerol-3-phosphate acyltransferase 1, mitochondrial (GPAM)
3. Linoleoyl-CoA + LPA(20:3(8Z,11Z,14Z)/0:0) => Coenzyme A + PA(20:3(8Z,11Z,14Z)/18:2(9Z,12Z)); catalysed by 1-acyl-sn-glycerol-3-phosphate acyltransferase alpha (AGPAT1)
4. Water + PA(20:3(8Z,11Z,14Z)/18:2(9Z,12Z)) => DG(20:3(8Z,11Z,14Z)/18:2(9Z,12Z)/0:0) + Phosphate; catalysed by Phosphatidate phosphatase LPIN1 (LPIN1)
5. DG(20:3(8Z,11Z,14Z)/18:2(9Z,12Z)/0:0) + Stearidonoyl-CoA => Coenzyme A + TG(20:3(8Z,11Z,14Z)/18:2(9Z,12Z)/18:4(6Z,9Z,12Z,15Z)); catalysed by Diacylglycerol O-acyltransferase 1 (DGAT1)

## Linked pathways
Glycolysis via Dihydroxyacetone phosphate

## Proteins
Glycerol-3-phosphate acyltransferase 1, mitochondrial (GPAM, Q9HCL2); Glycerol-3-phosphate dehydrogenase [NAD(+)], cytoplasmic (GPD1, P21695); 1-acyl-sn-glycerol-3-phosphate acyltransferase alpha (AGPAT1, Q99943); Diacylglycerol O-acyltransferase 1 (DGAT1, O75907); Phosphatidate phosphatase LPIN1 (LPIN1, Q14693)

## Metabolites
Coenzyme A; DG(20:3(8Z,11Z,14Z)/18:2(9Z,12Z)/0:0); Dihomo-gamma-Linolenoyl-CoA; Dihydroxyacetone phosphate; Glycerol 3-phosphate; Hydrogen Ion; LPA(20:3(8Z,11Z,14Z)/0:0); Linoleoyl-CoA; NAD; NADH; PA(20:3(8Z,11Z,14Z)/18:2(9Z,12Z)); Phosphate; Stearidonoyl-CoA; TG(20:3(8Z,11Z,14Z)/18:2(9Z,12Z)/18:4(6Z,9Z,12Z,15Z)); Water

## References
PMID 18238778, PMID 21873652, PMID 16214399, PMID 8944226, PMID 24549054, PMID 7772607, PMID 14702039, PMID 17974005

Pathway: De Novo Triacylglycerol Biosynthesis TG(20:3(8Z,11Z,14Z)/18:2(9Z,12Z)/18:4(6Z,9Z,12Z,15Z)) (SMP0035033, PW035935)